One subsystem of Generated from BioCyc Pathway/Genome Database (streppneumo/isp), a genome-scale metabolic model of an organism or community that the file does not name: 3 reactions.
The model file names no subsystems; reactions are grouped by the subsystem or pathway that their identifiers have in BiGG, VMH, KEGG or MetaCyc, so a group may be only a fragment of its pathway.

- OPC4-3-hydroxyacyl-CoA: C35H52N7O19P3S ⇌ OPC4-trans-2-enoyl-CoA: C35H50N7O18P3S + H2O: H2O in the CCO-CYTOSOL. RXN-10705, no gene assigned.
- OPC6-3-hydroxyacyl-CoA: C37H56N7O19P3S ⇌ OPC6-trans-2-enoyl-CoA: C37H54N7O18P3S + H2O: H2O in the CCO-CYTOSOL. RXN-10704, no gene assigned.
- OPC8-3-hydroxyacyl-CoA: C39H60N7O19P3S ⇌ OPC8-trans-2-enoyl-CoA: C39H58N7O18P3S + H2O: H2O in the CCO-CYTOSOL. RXN-10697, no gene assigned.

Subsystem: jasmonic acid biosynthesis